nitratereductionII(assimilatory), glutaminebiosynthesis, ammoniaassimilationcycleII, nitratereductionVI(assimilatory) in an organism or community that the file does not name
Subsystem of PlantCoreMetabolism v2.0.0 (cropsinsilico/tissue-specific-FBA-models), a genome-scale metabolic model of an organism or community that the file does not name. It holds 3 reactions.

- 0.35 aATP + L-Glutamate + NH3 + 0.65 ATP => L-Glutamine + 0.3 aPi + 0.55 H+ + 0.7 Pi + 0.5 ADP + 0.5 aADP in the cytoplasm. GLUTAMINESYN-RXN:Glutamate--ammonia ligase (EC 6.3.1.2), no gene assigned.
- 0.1 aATP + L-Glutamate + 0.9 ATP + NH3 => 0.9 H+ + 0.2 aADP + 0.8 ADP + L-Glutamine + Pi in the mitochondrion. GLUTAMINESYN-RXN:Glutamate--ammonia ligase (EC 6.3.1.2), no gene assigned.
- NH3 + 0.1 aATP + L-Glutamate + 0.9 ATP => L-Glutamine + 0.2 aADP + 0.8 ADP + 0.9 H+ + Pi in the plastid. GLUTAMINESYN-RXN:Glutamate--ammonia ligase (EC 6.3.1.2), no gene assigned.